One subsystem of Lactobacillus pantheris DSM 15945 = JCM 12539 = NBRC 106106 (Tjmoutinho/Lactobacillus), a genome-scale metabolic model of Lacticaseibacillus pantheris DSM 15945 = JCM 12539 = NBRC 106106: 7 reactions and 2 genes.
The model file names no subsystems; reactions are grouped by the subsystem or pathway that their identifiers have in BiGG, VMH, KEGG or MetaCyc, so a group may be only a fragment of its pathway.

1. L-Tyrosine:2-oxoglutarate aminotransferase, EC 2.6.1.1, 2.6.1.5, 2.6.1.57
   2-Oxoglutarate + L-Tyrosine <=> L-Glutamate + p-hydroxyphenylpyruvate  (cytosol)
   Genes: 1423783_._4_._peg_._1647 or 1423783_._4_._peg_._357

2. S-adenosyl-L-methionine:3-(all-trans-octaprenyl)benzene-1,2-diol 2-O-methyltransferase, EC 2.1.1.222
   S-Adenosyl-L-methionine + 2-Octaprenyl-6-hydroxyphenol => S-Adenosyl-homocysteine + H+ + 2-Octaprenyl-6-methoxyphenol  (cytosol)

3. all-trans-octaprenyl-diphosphate:4-hydroxybenzoate 3-octaprenyltransferase, EC 2.5.1.-, 2.5.1.39
   4-Hydroxybenzoate + Farnesylfarnesylgeraniol => PPi + H+ + 3-Octaprenyl-4-hydroxybenzoate  (cytosol)

4. 3-octaprenyl-4-hydroxybenzoate carboxy-lyase, EC 4.1.1.-
   H+ + 3-Octaprenyl-4-hydroxybenzoate => CO2 + 2-Octaprenylphenol  (cytosol)

5. rxn03397_c, EC 2.1.1.201
   S-Adenosyl-L-methionine + 2-Octaprenyl-6-methoxy-1,4-benzoquinone => S-Adenosyl-homocysteine + H+ + 2-Octaprenyl-3-methyl-6-methoxy-1,4-benzoquinone  (cytosol)

6. 2-Octaprenyl-3-methyl-6-methoxy-1,4-benzoquinone ,NADPH2:oxygen oxidoreductase, EC 1.14.13.-
   NADPH + O2 + H+ + 2-Octaprenyl-3-methyl-6-methoxy-1,4-benzoquinone => H2O + NADP + 2-Octaprenyl-3-methyl-5-hydroxy-6-methoxy-1,4-benzoquinone  (cytosol)

7. 3-demethylubiquinone-9 3-o-methyltransferase, EC 2.1.1.64
   S-Adenosyl-L-methionine + 2-Octaprenyl-3-methyl-5-hydroxy-6-methoxy-1,4-benzoquinone => S-Adenosyl-homocysteine + H+ + Ubiquinone-8  (cytosol)

Subsystem: Ubiquinone and other terpenoid-quinone biosynthesis